Cardiolipin Biosynthesis CL(i-13:0/18:0/20:0/21:0) (SMP0240079)

Organism: Homo sapiens
Category: Metabolite Pathway / Metabolic

Summary:
Cardiolipin (CL) is an important component of the inner mitochondrial membrane where it constitutes about 20% of the total lipid composition. It is essential for the optimal function of numerous enzymes that are involved in mitochondrial energy metabolism (Wikipedia). Cardiolipin biosynthesis occurs mainly in the mitochondria, but there also exists an alternative synthesis route for CDP-diacylglycerol that takes place in the endoplasmic reticulum. This second route may supplement this pathway. All membrane-localized enzymes are coloured dark green in the image. First, dihydroxyacetone phosphate (or glycerone phosphate) from glycolysis is used by the cytosolic enzyme glycerol-3-phosphate dehydrogenase [NAD(+)] to synthesize sn-glycerol 3-phosphate. Second, the mitochondrial outer membrane enzyme glycerol-3-phosphate acyltransferase esterifies an acyl-group to the sn-1 position of sn-glycerol 3-phosphate to form 1-acyl-sn-glycerol 3-phosphate (lysophosphatidic acid or LPA). Third, the enzyme 1-acyl-sn-glycerol-3-phosphate acyltransferase converts LPA into phosphatidic acid (PA or 1,2-diacyl-sn-glycerol 3-phosphate) by esterifying an acyl-group to the sn-2 position of the glycerol backbone. PA is then transferred to the inner mitochondrial membrane to continue cardiolipin synthesis. Fourth, magnesium-dependent phosphatidate cytidylyltransferase catalyzes the conversion of PA into CDP-diacylglycerol. Fifth, CDP-diacylglycerol--glycerol-3-phosphate 3-phosphatidyltransferase synthesizes phosphatidylglycerophosphate (PGP). Sixth, phosphatidylglycerophosphatase and protein-tyrosine phosphatase dephosphorylates PGP to form phosphatidylglycerol (PG). Last, cardiolipin synthase catalyzes the synthesis of cardiolipin by transferring a phosphatidyl group from a second CDP-diacylglycerol to PG. It requires a divalent metal cation cofactor.

Reactions among these elements:
1. Dihydroxyacetone phosphate + NADH => Glycerol 3-phosphate + NAD; enzyme: Glycerol-3-phosphate dehydrogenase [NAD(+)], cytoplasmic (GPD1)
2. Isotridecanoyl-CoA + Glycerol 3-phosphate => Coenzyme A + LysoPA(i-13:0/0:0); enzyme: Glycerol-3-phosphate acyltransferase (GPAM)

Proteins:
Glycerol-3-phosphate dehydrogenase [NAD(+)], cytoplasmic (GPD1, P21695); 1-Acyl-sn-glycerol-3-phosphate acyltransferase epsilon (AGPAT5, Q9NUQ2); Phosphatidate cytidylyltransferase 2 (CDS2, O95674); CDP-diacylglycerol--glycerol-3-phosphate 3-phosphatidyltransferase, mitochondrial (PGS1, Q32NB8); Phosphatidylglycerophosphatase and protein-tyrosine phosphatase 1 (PTPMT1, Q8WUK0); Cardiolipin synthase (CRLS1, Q9UJA2); Glycerol-3-phosphate acyltransferase

Genes in the diagram:
GPAM

Metabolites:
Coenzyme A; Cytidine monophosphate; Cytidine triphosphate; Dihydroxyacetone phosphate; Glycerol 3-phosphate; Hydrogen Ion; Isotridecanoyl-CoA; LysoPA(i-13:0/0:0); NAD; NADH; PG(16:0/16:0); Phosphate; Pyrophosphate; Stearoyl-CoA; Water

References:
PMID 16678169, PMID 21173190, PMID 22409430, PMID 18238778, PMID 16460752, PMID 24549054, PMID 7772607, PMID 14702039, PMID 17974005